One subsystem of AGORA2 Oscillibacter sp KLE 1745, a genome-scale metabolic model of Oscillibacter sp KLE 1745, version 2.01: 7 reactions and 14 genes.
Reactions are grouped by the subsystem they have in other AGORA2 strains.

1. Alanine Racemase, EC 5.1.1.1
   L-alanine <=> D-alanine  (cytoplasm)
   Genes: HMPREF1546_RS05675 or HMPREF1546_RS01870 or HMPREF1546_RS11595

2. D-alanine--D-alanine ligase (EC 6.3.2.4)
   2 D-alanine + ATP => ADP + D-Alanyl-D-alanine + H+ + phosphate  (cytoplasm)

3. Argininosuccinate Synthase, EC 6.3.4.5
   L-aspartate + ATP + L-citrulline => AMP + N(omega)-(L-Arginino)succinate + H+ + Diphosphate  (cytoplasm)
   Genes: HMPREF1546_RS12615

4. Argininosuccinate Lyase, EC 4.3.2.1
   N(omega)-(L-Arginino)succinate <=> L-arginine + Fumarate  (cytoplasm)
   Genes: HMPREF1546_RS12610

5. Asparagine Synthase (Glutamine-Hydrolysing), EC 6.3.5.4
   L-aspartate + ATP + L-glutamine + H2O => AMP + L-asparagine + L-glutamate + H+ + Diphosphate  (cytoplasm)
   Genes: HMPREF1546_RS16325 or HMPREF1546_RS15930 or HMPREF1546_RS15900

6. Aspartate Transaminase, EC 2.6.1.1
   2-Oxoglutarate + L-aspartate <=> L-glutamate + Oxaloacetate  (cytoplasm)
   Genes: HMPREF1546_RS05570 or HMPREF1546_RS14695 or HMPREF1546_RS15310 or HMPREF1546_RS08630 or HMPREF1546_RS16230

7. asparagine synthetase, EC 6.3.1.1
   L-aspartate + ATP + Ammonium => AMP + L-asparagine + H+ + Diphosphate  (cytoplasm)
   Genes: HMPREF1546_RS15735

Subsystem: Alanine and aspartate metabolism